One subsystem of AGORA2 Staphylococcus aureus M0999, a genome-scale metabolic model of Staphylococcus aureus M0999, version 2.01: 67 reactions and 30 genes.

reaction | equation | compartment | EC | gene rule | PMID
2,3-Cyclic UMP 3-nucleotidohydrolase | 2,3-cyclic UMP(1-) + H2O → 3-UMP(2-) + H+ | cytosol | 3.1.4.16 | U3Y_RS08720 or U3Y_RS04500 | -
2,3-Cyclic CMP 3-nucleotidohydrolase | 2,3-Cyclic CMP + H2O → 3-cmp + H+ | cytosol | 3.1.4.16 | U3Y_RS04500 or U3Y_RS08720 | -
2,3-Cyclic AMP 3-nucleotidohydrolase | 2,3-Cyclic AMP + H2O → 3-AMP(2-) + H+ | cytosol | 3.1.4.16 | U3Y_RS08720 or U3Y_RS04500 | -
2,3-Cyclic GMP 3-nucleotidohydrolase | 2,3-Cyclic GMP + H2O → 3-GMP + H+ | cytosol | 3.1.4.16 | U3Y_RS08720 or U3Y_RS04500 | -
Adenylate Kinase | AMP + ATP ⇌ 2 ADP | cytosol | 2.7.4.3 | 1158706.3.2139_17.peg | -
adenylate kinase (Inorganic triphosphate) | AMP + triphosphate(5-) ⇌ ADP + Diphosphate | cytosol | 2.7.4.3 | U3Y_RS14810 | -
Adentylate Kinase (GTP) | AMP + GTP ⇌ ADP + GDP | cytosol | 2.7.4.10, 2.7.4.4 | 1158706.3.2139_17.peg | -
Adenylate Cyclase | ATP → 3,5-cyclic AMP(1-) + Diphosphate | cytosol | 4.6.1.1 | U3Y_RS08620 or U3Y_RS08620 | -
ADPribose Diphosphatase | ADPribose + H2O → AMP + 2 H+ + alpha-D-Ribose 5-phosphate | cytosol | 3.6.1.13 | U3Y_RS11065 | -
3, 5-Bisphosphate Nucleotidase | H2O + adenosine 3,5-bismonophosphate(4-) → AMP + phosphate | cytosol | 3.1.3.7, 3.1.3.97 | - | -
ATPcytidine 5-Phosphotransferase | ATP + Cytidine → ADP + CMP + H+ | cytosol | 2.7.1.213, 2.7.1.48 | U3Y_RS11615 | -
cytidine kinase (GTP) | Cytidine + GTP → CMP + GDP + H+ | cytosol | 2.7.1.213, 2.7.1.48 | U3Y_RS11615 | -
Cytidylate Kinase (CMP) | ATP + CMP ⇌ ADP + CDP | cytosol | 2.7.4.14, 2.7.4.25 | U3Y_RS10955 | -
adenylate kinase (CTP) | AMP + CTP ⇌ ADP + CDP | cytosol | - | 1158706.3.2139_17.peg | -
Nucleoside-Diphosphate Kinase (ATP:CDP) | ATP + CDP ⇌ ADP + CTP | cytosol | 2.7.4.6 | U3Y_RS10915 | -
ribonucleoside-triphosphate reductase (CTP) | CTP + Reduced thioredoxin → dCTP + H2O + Oxidized thioredoxin | cytosol | 1.17.4.2 | U3Y_RS16715 | -
adenylate kinase (dCTP) | AMP + dCTP ⇌ ADP + dCDP | cytosol | - | 1158706.3.2139_17.peg | -
Cytidylate Kinase (dCMP) | ATP + dCMP ⇌ ADP + dCDP | cytosol | 2.7.4.13, 2.7.4.14, 2.7.4.25 | U3Y_RS10955 | -
Nucleoside-Diphosphate Kinase (ATP:dCDP) | ATP + dCDP ⇌ ADP + dCTP | cytosol | 2.7.4.6 | U3Y_RS10915 | -
Ribonucleoside-Diphosphate Reductase (CDP) | CDP + Reduced thioredoxin → dCDP + H2O + Oxidized thioredoxin | cytosol | 1.17.4.1 | U3Y_RS07395 and U3Y_RS07405 and U3Y_RS07400 | -
Deoxyuridine Kinase (ATP:Deoxyuridine) | ATP + Deoxyuridine → ADP + dUMP + H+ | cytosol | 2.7.1.145, 2.7.1.21 | U3Y_RS14265 | -
Thymidylate Synthase | dUMP + 5,10-Methylenetetrahydrofolate → 7,8-Dihydrofolate + dTMP | cytosol | 2.1.1.45 | 1158706.3.1338_20.peg | -
DTMP Kinase | ATP + dTMP → ADP + dTDP | cytosol | 2.7.4.12, 2.7.4.13, 2.7.4.9 | U3Y_RS06145 | -
adenylate kinase (dTTP) | AMP + dTTP ⇌ ADP + dTDP | cytosol | - | 1158706.3.2139_17.peg | -
Nucleoside-Diphosphate Kinase (ATP:dTDP) | ATP + dTDP ⇌ ADP + dTTP | cytosol | 2.7.4.6 | U3Y_RS10915 | -
Deoxyuridine Phosphorylase | Deoxyuridine + phosphate ⇌ 2-Deoxy-D-ribose 1-phosphate + uracil | cytosol | 2.4.2.1, 2.4.2.2, 2.4.2.3, 2.4.2.4 | (U3Y_RS14360 or U3Y_RS04455) or U3Y_RS14350 | -
Inosine hydrolase | H2O + Inosine → Hypoxanthine + D-ribose | cytosol | 3.2.2.8 | U3Y_RS04980 | -
Nucleoside-Diphosphate Kinase (ATP:GDP) | ATP + GDP ⇌ ADP + GTP | cytosol | 2.7.4.6 | U3Y_RS10915 | -
Nucleoside-Diphosphate Kinase (ATP:UDP) | ATP + UDP ⇌ ADP + UTP | cytosol | 2.7.4.6 | 1158706.3.1378_16.peg | -
CTP Synthase (NH3) | ATP + Ammonium + UTP → ADP + CTP + 2 H+ + phosphate | cytosol | 6.3.4.2 | U3Y_RS14305 | -
UTPcytidine 5-phosphotransferase | Cytidine + UTP → CMP + H+ + UDP | cytosol | 2.7.1.48 | U3Y_RS11615 | -
ribonucleoside-triphosphate reductase (UTP) | Reduced thioredoxin + UTP → dUTP + H2O + Oxidized thioredoxin | cytosol | 1.17.4.2 | U3Y_RS16715 | -
adenylate kinase (dUTP) | AMP + dUTP ⇌ ADP + dUDP | cytosol | - | 1158706.3.2139_17.peg | -
Nucleoside-Diphosphate Kinase (ATP:dUDP) | ATP + dUDP ⇌ ADP + dUTP | cytosol | 2.7.4.6 | U3Y_RS10915 | -
Uridine triphosphate:AMP phosphotransferase | AMP + UTP ⇌ ADP + UDP | cytosol | 2.7.4.10 | 1158706.3.2139_17.peg | -
5-Nucleotidase (AMP) | AMP + H2O → Adenosine + phosphate | cytosol | 3.1.3.5 | U3Y_RS17315 | -
Purine-Nucleoside Phosphorylase (Adenosine) | Adenosine + phosphate ⇌ Adenine + alpha-D-Ribose 1-phosphate | cytosol | 2.4.2.1 | U3Y_RS14360 or U3Y_RS04455 | -
Purine-Nucleoside Phosphorylase (Xanthosine) | phosphate + xanthosine ⇌ alpha-D-Ribose 1-phosphate + Xanthine | cytosol | 2.4.2.-, 2.4.2.1 | U3Y_RS14360 or U3Y_RS04455 | -
Ribonucleoside-Diphosphate Reductase (ADP) | ADP + Reduced thioredoxin → dADP + H2O + Oxidized thioredoxin | cytosol | 1.17.4.1 | U3Y_RS07395 and U3Y_RS07405 and U3Y_RS07400 | -
adenylate kinase (dATP) | AMP + dATP ⇌ ADP + dADP | cytosol | - | 1158706.3.2139_17.peg | -
guanylate kinase (GMPdATP) | dATP + GMP ⇌ dADP + GDP | cytosol | 2.7.4.8 | U3Y_RS09635 | -
Nucleoside-Diphosphate Kinase (ATP:dADP) | ATP + dADP ⇌ ADP + dATP | cytosol | 2.7.4.6 | U3Y_RS10915 | -
ATP:AMP Phosphotransferase Ec:2.7.4.11 | ATP + dAMP(2-) ⇌ ADP + dADP | cytosol | 2.7.4.11 | U3Y_RS14810 | -
Ribonucleoside-Diphosphate Reductase (GDP) | GDP + Reduced thioredoxin → dGDP + H2O + Oxidized thioredoxin | cytosol | 1.17.4.1 | U3Y_RS07400 and U3Y_RS07405 and U3Y_RS07395 | -
adenylate kinase (dGTP) | AMP + dGTP ⇌ ADP + dGDP | cytosol | - | 1158706.3.2139_17.peg | -
Deoxyguanylate Kinase (dGMP:ATP) | ATP + dGMP ⇌ ADP + dGDP | cytosol | 2.7.4.12, 2.7.4.13, 2.7.4.8 | U3Y_RS09635 | -
Nucleoside-Diphosphate Kinase (ATP:dGDP) | ATP + dGDP ⇌ ADP + dGTP | cytosol | 2.7.4.6 | U3Y_RS10915 | -
Ribonucleoside-Diphosphate Reductase (UDP) | Reduced thioredoxin + UDP → dUDP + H2O + Oxidized thioredoxin | cytosol | 1.17.4.1 | U3Y_RS07395 and U3Y_RS07405 and U3Y_RS07400 | -
ribonucleoside-triphosphate reductase (ATP) | ATP + Reduced thioredoxin → dATP + H2O + Oxidized thioredoxin | cytosol | 1.17.4.2 | U3Y_RS16715 | -
ribonucleoside-triphosphate reductase (GTP) | GTP + Reduced thioredoxin → dGTP + H2O + Oxidized thioredoxin | cytosol | 1.17.4.2 | U3Y_RS16715 | -
Thymidine Kinase (ATP:Thymidine) | ATP + Thymidine → ADP + dTMP + H+ | cytosol | 2.7.1.145, 2.7.1.21 | U3Y_RS14265 | -
uridylate kinase (UMP) | ATP + UMP → ADP + UDP | cytosol | 2.7.4.22 | - | -
Adenylosuccinate Synthase | L-aspartate + GTP + IMP → N6-(1,2-Dicarboxyethyl)-AMP + GDP + 2 H+ + phosphate | cytosol | 6.3.4.4 | 1158706.3.2636.peg | -
ITPcytidine 5-phosphotransferase | Cytidine + ITP(3-) → CMP + H+ + IDP(3-) | cytosol | 2.7.4.14 | U3Y_RS10955 | -
Nucleoside-Diphosphate Kinase (ATP:IDP) | ATP + IDP(3-) ⇌ ADP + ITP(3-) | cytosol | 2.7.4.6 | U3Y_RS10915 | -
Deoxyadenosine Kinase | ATP + 2-deoxyadenosine → ADP + dAMP(2-) + H+ | cytosol | 2.7.1.145, 2.7.1.74, 2.7.1.76 | (U3Y_RS06540 or U3Y_RS06545) and (U3Y_RS06540 or U3Y_RS06545) | -
5-Nucleotidase (dAMP) | dAMP(2-) + H2O → 2-deoxyadenosine + phosphate | cytosol | 3.1.3.5, 3.1.3.89 | U3Y_RS17315 | -
Guanylate Kinase (GMP:ATP) | ATP + GMP ⇌ ADP + GDP | cytosol | 2.7.4.8 | U3Y_RS09635 | -
GMP Reductase | GMP + 2 H+ + NADPH → IMP + NADP+ + Ammonium | cytosol | 1.7.1.7 | 1158706.3.1250.peg | -
IMP Dehydrogenase | H2O + IMP + NAD+ → H+ + NADH + Xanthosine 5-phosphate | cytosol | 1.1.1.205 | 1158706.3.335_21.peg | -
GMP Synthase | ATP + L-glutamine + H2O + Xanthosine 5-phosphate → AMP + L-glutamate + GMP + 2 H+ + Diphosphate | cytosol | 6.3.5.2 | 1158706.3.334_17.peg | -
5-Nucleotidase (GMP) | GMP + H2O → Guanosine + phosphate | cytosol | 3.1.3.5 | U3Y_RS17315 | -
Guanosine ribohydrolase | Guanosine + H2O → Guanine + D-ribose | cytosol | 3.2.2.1 | U3Y_RS04980 | -
5-Nucleotidase (XMP) | H2O + Xanthosine 5-phosphate → phosphate + xanthosine | cytosol | 3.1.3.5 | U3Y_RS17315 | -
Xanthosine hydrolase | H2O + xanthosine → D-ribose + Xanthine | cytosol | 3.2.2.8 | U3Y_RS04980 | -
5-Nucleotidase (dGMP) | dGMP + H2O → Deoxyguanosine + phosphate | cytosol | 3.1.3.5, 3.1.3.89 | U3Y_RS17315 | -
ATP:Deoxyguanosine 5-Phosphotransferase | ATP + Deoxyguanosine → ADP + dGMP + H+ | cytosol | 2.7.1.113 | (U3Y_RS06540 or U3Y_RS06545) and (U3Y_RS06545 or U3Y_RS06540) | -

Genes: U3Y_RS08720, U3Y_RS04500, 1158706.3.2139_17.peg, U3Y_RS14810, U3Y_RS08620, U3Y_RS11065, 1158706.3.2636.peg, U3Y_RS14305, U3Y_RS11615, U3Y_RS10955, U3Y_RS06540, U3Y_RS06545, U3Y_RS09635, U3Y_RS06145, U3Y_RS14265, U3Y_RS14360, U3Y_RS04455, U3Y_RS14350, 1158706.3.1250.peg, 1158706.3.334_17.peg, U3Y_RS04980, 1158706.3.335_21.peg, U3Y_RS10915, 1158706.3.1378_16.peg, U3Y_RS17315, U3Y_RS07395, U3Y_RS07405, U3Y_RS07400, U3Y_RS16715, 1158706.3.1338_20.peg

Subsystem: Nucleotide interconversion